Gut microbiome atlas model msp_0950c: Phenylalanine, tyrosine and tryptophan biosynthesis
Organism: Sanguibacteroides justesenii == Gabonibacter massiliensis (metagenomic species pangenome msp_0950c)
4 reactions.
The model file names no subsystems; reactions are grouped by the subsystem or pathway that their identifiers have in BiGG, VMH, KEGG or MetaCyc, so a group may be only a fragment of its pathway.

1. ATP:shikimate 3-phosphotransferase, EC 2.7.1.71
   ATP + Shikimate → ADP + 3-phosphoshikimate  (cytosol)

2. Phosphoenolpyruvate:3-phosphoshikimate, EC 2.5.1.19
   Phosphoenolpyruvate + 3-phosphoshikimate ⇌ Phosphate + H+ + 5-O--1-Carboxyvinyl-3-phosphoshikimate  (cytosol)

3. 5-O-(1-Carboxyvinyl)-3-phosphoshikimate phosphate-lyase, EC 4.2.3.5
   5-O--1-Carboxyvinyl-3-phosphoshikimate → Phosphate + H+ + Chorismate  (cytosol)

4. Chorismate pyruvatemutase, EC 5.4.99.5
   Chorismate → Prephenate  (cytosol)